A KEGG organism pathway
Organism: Bacillus sp. FJAT-18017 (Prokaryotes > Bacteria > Bacilli > Bacillus)
Projected from a reference pathway through KEGG orthologs, so not all of it need apply to this organism.
Only part of this genome's gene assignments is listed here.

Reactions:
- 2-Phospho-D-glycerate <=> Phosphoenolpyruvate. 2-Phospho-D-glycerate <=> Phosphoenolpyruvate + H2O (R00658, EC 4.2.1.11). Catalysed by enolase 1/2/3: eno (AM500_02990).
- Acetate <=> Acetyl phosphate. ATP + Acetate <=> ADP + Acetyl phosphate (R00315, EC 2.7.2.1). Catalysed by acetate kinase: AM500_07760.
- Acetyl phosphate <=> Acetyl-CoA. Acetyl-CoA + Orthophosphate <=> CoA + Acetyl phosphate (R00230, EC 2.3.1.8). Catalysed by phosphate acetyltransferase: eutD (AM500_01715).
- Acetate <=> Acetyl-CoA. ATP + Acetate + CoA <=> AMP + Diphosphate + Acetyl-CoA (R00235, EC 6.2.1.1). Catalysed by acetyl-CoA synthetase: AM500_07640.
- Glycerone phosphate <=> D-Fructose 1,6-bisphosphate. D-Fructose 1,6-bisphosphate <=> Glycerone phosphate + D-Glyceraldehyde 3-phosphate (R01068, EC 4.1.2.13). Catalysed by fructose-bisphosphate aldolase, class II: AM500_01870.
- D-Fructose 1,6-bisphosphate => D-Fructose 6-phosphate. D-Fructose 1,6-bisphosphate + H2O <=> D-Fructose 6-phosphate + Orthophosphate (R00762, EC 3.1.3.11). Catalysed by fructose-1,6-bisphosphatase II: glpX (AM500_01885).
- 3-Phospho-D-glycerate => 3-Phosphonooxypyruvate. 3-Phospho-D-glycerate + NAD+ <=> 3-Phosphonooxypyruvate + NADH + H+ (R01513, EC 1.1.1.95). Catalysed by D-3-phosphoglycerate dehydrogenase / 2-oxoglutarate reductase: AM500_04960.

Name of this pathway: Methane metabolism - Bacillus sp. FJAT-18017
KEGG pathway bacf00680
Class: Metabolism > Energy metabolism

Methane is metabolized principally by methanotrophs and methanogens in the global carbon cycle. Methanotrophs consume methane as the only source of carbon, while methanogens produce methane as a metabolic byproduct. Methylotrophs, which are microorganisms that can obtain energy for growth by oxidizing one-carbon compounds, such as methanol and methane, are situated between methanotrophs and methanogens. Methanogens can obtain energy for growth by converting a limited number of substrates to methane under anaerobic conditions. Three types of methanogenic pathways are known: CO2 to methane, methanol to methane, and acetate to methane. Methanogens use 2-mercaptoethanesulfonate (CoM; coenzyme M) as the terminal methyl carrier in methanogenesis and have four enzymes for CoM biosynthesis. Coenzyme B-Coenzyme M heterodisulfide reductase (Hdr), requiring for the final reaction steps of methanogenic pathway, is divided into two types: cytoplasmic HdrABC in most methanogens and membrane-bound HdrED in Methanosarcina species. In methanotrophs and methyltrophs methane is oxidized to form formaldehyde, which is at the diverging point for further oxidation to CO2 for energy source and assimilation for biosynthesis. There are three pathways that convert formaldehyde to C2 or C3 compounds: serine pathway, ribulose monophosphate pathway, and xylulose monophosphate pathway. The first two pathways are found in prokaryotes and the third is found in yeast. As a special case of methylotrophs, various amines can be used as carbon sources in trimethylamine metabolism.
